AGORA2 Streptococcus mutans TCI 125: Vitamin B2 metabolism
Organism: Streptococcus mutans TCI 125
6 reactions and 11 genes.

- 4 Fe2+ + 4 H+ + O2 -> 4 Fe3+ + 2 H2O in the cytosol. Ferroxidase (EC 1.16.3.1), encoded by K75_RS0102395. MetaNetX MNXR2250.
- ATP + GTP -> AMP + Guanosine 3-diphosphate 5-triphosphate + H+ in the cytosol. GTP diphosphokinase (EC 2.7.6.5), encoded by K75_RS0108910 or (K75_RS0104630 or K75_RS0104075 or I6L88_RS08180 [WP_002266259.1] or yjbM [WP_002262292.1]). MetaNetX MNXR69192.
- H2O + NMN -> phosphate + N-Ribosylnicotinamide in the cytosol. 5-Nucleotidase (dTMP) (EC 3.1.3.35, 3.1.3.5, 3.1.3.89), encoded by K75_RS0105350. MetaNetX MNXR15016.
- ATP + Riboflavin -> ADP + FMN + H+ in the cytosol. Riboflavin Kinase (EC 2.7.1.26), encoded by K75_RS0105075 and K75_RS0105075. KEGG R00549; MetaNetX MNXR103429.
- ATP + FMN + H+ -> FAD + Diphosphate in the cytosol. FMN Adenylyltransferase (EC 2.7.7.2), encoded by K75_RS0105075 and K75_RS0105075. Rhea 17240; KEGG R00161; MetaNetX MNXR95501.
- FMN + H+ + NADH -> Reduced FMN + NAD+ in the cytosol. FMN reductase (EC 1.5.1.29), encoded by I6L88_RS03970 [WP_002264275.1] or I6L88_RS03975 [WP_002262251.1] or I6L88_RS09460 [WP_002263481.1]. MetaNetX MNXR69003.